One subsystem of AGORA2 Salmonella enterica subsp enterica serovar Typhimurium str U288, a genome-scale metabolic model of Salmonella enterica subsp enterica serovar Typhimurium str U288, version 2.01: 19 reactions and 18 genes.

reaction | equation | compartment | EC | gene rule | PMID
1-deoxy-D-xylulose 5-phosphate synthase | Glyceraldehyde 3-phosphate + proton + Pyruvate => Carbon dioxide + 1-deoxy-D-xylulose 5-phosphate | cytosol | 4.1.3.37 | 1171376.3.2580.peg | -
1-deoxy-D-xylulose reductoisomerase, reversible | 1-deoxy-D-xylulose 5-phosphate + proton + Nicotinamide adenine dinucleotide phosphate - reduced <=> 2-C-methyl-D-erythritol 4-phosphate + Nicotinamide adenine dinucleotide phosphate | cytosol | 1.1.1.267 | STU288_RS01110 or WP_000811905.1 | -
2-C-methyl-D-erythritol 4-phosphate cytidylyltransferase | 2-C-methyl-D-erythritol 4-phosphate + CTP + proton => 4-(cytidine 5-diphospho)-2-C-methyl-D-erythritol + Diphosphate | cytosol | 2.7.7.60 | WP_000741650.1 or STU288_RS15015 | -
4-(cytidine 5-diphospho)-2-C-methyl-D-erythritol kinase | 4-(cytidine 5-diphospho)-2-C-methyl-D-erythritol + ATP => 2-phospho-4-(cytidine 5-diphospho)-2-C-methyl-D-erythritol + ADP + proton | cytosol | 2.7.1.148 | STU288_RS05360 | -
2-C-methyl-D-erythritol 2,4-cyclodiphosphate synthase | 2-phospho-4-(cytidine 5-diphospho)-2-C-methyl-D-erythritol => 2-C-methyl-D-erythritol 2,4-cyclodiphosphate + CMP | cytosol | 4.6.1.12 | STU288_RS15010 or WP_001219245.1 | -
2C-methyl-D-erythritol 2,4 cyclodiphosphate dehydratase | 2-C-methyl-D-erythritol 2,4-cyclodiphosphate + Nicotinamide adenine dinucleotide - reduced => 1-hydroxy-2-methyl-2-(E)-butenyl 4-diphosphate + Water + Nicotinamide adenine dinucleotide | cytosol | 1.17.7.1 | STU288_RS09120 | -
1-hydroxy-2-methyl-2-(E)-butenyl 4-diphosphate reductase (dmpp) | 1-hydroxy-2-methyl-2-(E)-butenyl 4-diphosphate + proton + Nicotinamide adenine dinucleotide - reduced => Dimethylallyl diphosphate + Water + Nicotinamide adenine dinucleotide | cytosol | 1.17.1.2 | WP_001166422.1 or STU288_RS00245 | -
Dimethylallyl-diphosphate:aspulvinone-E dimethylallyltransferase | Aspulvinone E + 2 Dimethylallyl diphosphate <=> Aspulvinone H + 2 Diphosphate | cytosol | - | STU288_RS21570 | -
4-hydroxy-3-methylbut-2-enyl diphosphate reductase (NADP), reversible | 1-hydroxy-2-methyl-2-(E)-butenyl 4-diphosphate + proton + Nicotinamide adenine dinucleotide phosphate - reduced <=> Dimethylallyl diphosphate + Water + Nicotinamide adenine dinucleotide phosphate | cytosol | 1.17.1.2 | STU288_RS00245 or WP_001166422.1 | -
dimethylallyl-diphosphate:leachianone-G 2-dimethylallyltransferase | Dimethylallyl diphosphate + Leachianone G <=> Diphosphate + Sophoraflavanone G | cytosol | - | STU288_RS22230 | -
dimethylallyl-diphosphate:naringenin 8-dimethylallyltransferase | Dimethylallyl diphosphate + Naringenin <=> Flavaprenin + Diphosphate | cytosol | - | STU288_RS20850 or WP_000139639.1 | -
1-hydroxy-2-methyl-2-(E)-butenyl 4-diphosphate reductase (ipdp) | 1-hydroxy-2-methyl-2-(E)-butenyl 4-diphosphate + proton + Nicotinamide adenine dinucleotide - reduced => Water + Isopentenyl diphosphate + Nicotinamide adenine dinucleotide | cytosol | 1.17.1.2 | STU288_RS00245 or WP_001166422.1 | -
geranylgeranyltranstransferase | 2-trans,6-trans,10-trans-geranylgeranyl diphosphate(3-) + Isopentenyl diphosphate => all-trans-Pentaprenyl diphosphate + Diphosphate | cytosol | 2.5.1.81 | STU288_RS16925 or WP_001047354.1 | -
trans-pentaprenyltranstransferase | Isopentenyl diphosphate + all-trans-Pentaprenyl diphosphate => all-trans-Hexaprenyl diphosphate + Diphosphate | cytosol | 2.5.1.90 | WP_001047354.1 or STU288_RS16925 | -
trans-hexaprenyltranstransferase | all-trans-Hexaprenyl diphosphate + Isopentenyl diphosphate => all-trans-Heptaprenyl diphosphate + Diphosphate | cytosol | 2.5.1.30 | WP_001047354.1 or STU288_RS16925 | -
all-trans-Heptaprenyltransferase | all-trans-Heptaprenyl diphosphate + Isopentenyl diphosphate => all-trans-Octaprenyl diphosphate + Diphosphate | cytosol | 2.5.1.90 | WP_001047354.1 or STU288_RS16925 | -
isopentenyl-diphosphateNAD(P)+ oxidoreductase | 1-hydroxy-2-methyl-2-(E)-butenyl 4-diphosphate + proton + Nicotinamide adenine dinucleotide phosphate - reduced => Water + Isopentenyl diphosphate + Nicotinamide adenine dinucleotide phosphate | cytosol | 1.17.1.2 | STU288_RS00245 or WP_001166422.1 | -
S-prenyl-L-cysteine:oxygen oxidoreductase | Water + O2 + Prenyl-L-cysteine => L-cysteine + Hydrogen peroxide + Prenal | cytosol | - | WP_000051472.1 | -
solanesyl-diphosphate:4-hydroxybenzoate nonaprenyltransferase | 4-hydroxybenzoate + all-trans-Nonaprenyl diphosphate; solanesyl diphosphate <=> Nonaprenyl-4-hydroxybenzoate + Diphosphate | cytosol | - | STU288_RS21570 | -

Genes: STU288_RS05360, STU288_RS21570, WP_001166422.1, STU288_RS00245, STU288_RS01110, WP_000811905.1, 1171376.3.2580.peg, STU288_RS16925, WP_001047354.1, STU288_RS22230, STU288_RS09120, STU288_RS15010, WP_001219245.1, WP_000741650.1, STU288_RS15015, STU288_RS20850, WP_000139639.1, WP_000051472.1

Subsystem: Terpenoid backbone biosynthesis